GCF_000016525.1-checkpoint (canc1993/cheshire-gapfilling): Arginine and proline metabolism
Organism: an organism or community that the file does not name
28 reactions and 18 genes.
The model file names no subsystems; reactions are grouped by the subsystem or pathway that their identifiers have in BiGG, VMH, KEGG or MetaCyc, so a group may be only a fragment of its pathway.

reaction | equation | compartment | EC | gene rule | PMID
Acetylornithine deacetylase | N2-Acetyl-L-ornithine + H2O -> Acetate + Ornithine | cytosol | 3.5.1.16 | - | -
Ornithine carbamoyltransferase | Carbamoyl phosphate + Ornithine <-> L-Citrulline + H+ + Phosphate | cytosol | 2.1.3.3 | WP_004032705.1 | -
Argininosuccinate synthase | L-Aspartate + ATP + L-Citrulline -> AMP + N(omega)-(L-Arginino)succinate + H+ + Diphosphate | cytosol | 6.3.4.5 | WP_004032850.1 | -
Argininosuccinate lyase | N(omega)-(L-Arginino)succinate <-> L-Arginine + Fumarate | cytosol | 4.3.2.1 | G_WP_004032850_1 or WP_004034217.1 | -
Ornithine transaminase | 2-Oxoglutarate + Ornithine -> L-Glutamate + L-Glutamate 5-semialdehyde | cytosol | 2.6.1.13 | WP_011954465.1 | -
L-glutamate 5-semialdehyde dehydratase (spontaneous) | L-Glutamate 5-semialdehyde -> 1-Pyrroline-5-carboxylate + H+ + H2O | cytosol | - | none (spontaneous) | -
Pyrroline-5-carboxylate reductase | 1-Pyrroline-5-carboxylate + 2 H+ + Nicotinamide adenine dinucleotide phosphate - reduced -> Nicotinamide adenine dinucleotide phosphate + L-Proline | cytosol | 1.5.1.2 | - | -
N-acetylglutamate synthase | Acetyl-CoA + L-Glutamate -> N-Acetyl-L-glutamate + Coenzyme A + H+ | cytosol | 2.3.1.1 | WP_004032122.1 | -
Acetylglutamate kinase | N-Acetyl-L-glutamate + ATP -> N-Acetyl-L-glutamyl 5-phosphate + ADP | cytosol | 2.7.2.8 | WP_004032116.1 | -
N-acetyl-g-glutamyl-phosphate reductase | N-Acetyl-L-glutamate 5-semialdehyde + Nicotinamide adenine dinucleotide phosphate + Phosphate <-> N-Acetyl-L-glutamyl 5-phosphate + H+ + Nicotinamide adenine dinucleotide phosphate - reduced | cytosol | 1.2.1.38 | WP_011954131.1 | -
Acetylornithine transaminase | N2-Acetyl-L-ornithine + 2-Oxoglutarate <-> N-Acetyl-L-glutamate 5-semialdehyde + L-Glutamate | cytosol | 2.6.1.11 | WP_011954465.1 | -
Glutamate 5-kinase | ATP + L-Glutamate -> ADP + L-Glutamate 5-phosphate | cytosol | 2.7.2.11 | G_WP_004032165_1 or WP_004033295.1 | -
Glutamate 5 semialdehyde dehydrogenase | L-Glutamate 5-phosphate + H+ + Nicotinamide adenine dinucleotide - reduced -> L-Glutamate 5-semialdehyde + Nicotinamide adenine dinucleotide + Phosphate | cytosol | 1.2.1.41 | - | -
2-keto-4-methylthiobutyrate transamination | L-Glutamate + 2-keto-4-methylthiobutyrate -> 2-Oxoglutarate + L-Methionine | cytosol | 2.6.1.5, 2.6.1.57 | WP_011953814.1 | -
4-aminobutyrate transaminase | 4-Aminobutanoate + 2-Oxoglutarate -> L-Glutamate + Succinic semialdehyde | cytosol | 2.6.1.19 | G_WP_011954373_1 or WP_011954465.1 | -
Succinate-semialdehyde dehydrogenase (NAD) | H2O + Nicotinamide adenine dinucleotide + Succinic semialdehyde -> 2 H+ + Nicotinamide adenine dinucleotide - reduced + Succinate | cytosol | 1.2.1.24 | WP_011953908.1 | -
Succinate-semialdehyde dehydrogenase (NADP) | H2O + Nicotinamide adenine dinucleotide phosphate + Succinic semialdehyde -> 2 H+ + Nicotinamide adenine dinucleotide phosphate - reduced + Succinate | cytosol | 1.2.1.79 | WP_011953908.1 | -
Putrescine Transaminase | 2-Oxoglutarate + Putrescine -> 4-Aminobutanal + L-Glutamate | cytosol | 2.6.1.82 | - | -
Aminobutyraldehyde dehydrogenase | 4-Aminobutanal + H2O + Nicotinamide adenine dinucleotide -> 4-Aminobutanoate + 2 H+ + Nicotinamide adenine dinucleotide - reduced | cytosol | 1.2.1.3 | WP_011953908.1 | -
Adenosylmethionine decarboxylase | S-Adenosyl-L-methionine + H+ -> S-Adenosylmethioninamine + CO2 | cytosol | 4.1.1.50 | - | -
Spermidine synthase | S-Adenosylmethioninamine + Putrescine -> 5-Methylthioadenosine + H+ + Spermidine | cytosol | 2.5.1.16 | - | -
5  methylthioadenosine phosphorylase | 5-Methylthioadenosine + Phosphate -> Adenine + 5-Methylthio-5-deoxy-D-ribose 1-phosphate | cytosol | 2.4.2.28 | WP_004032424.1 | -
5-methylthioribose-1-phosphate isomerase | 5-Methylthio-5-deoxy-D-ribose 1-phosphate <-> 5-Methylthio-5-deoxy-D-ribulose 1-phosphate | cytosol | 5.3.1.23 | WP_004035519.1 | -
5-Methylthio-5-deoxy-D-ribulose 1-phosphate dehydratase | 5-Methylthio-5-deoxy-D-ribulose 1-phosphate -> H2O + 2,3-diketo-5-methylthio-1-phosphopentane | cytosol | 4.2.1.109 | - | -
2,3-diketo-5-methylthio-1-phosphopentane degradation reaction | 3 H2O + 2 Nicotinamide adenine dinucleotide + 2,3-diketo-5-methylthio-1-phosphopentane -> Formate + 4 H+ + 2 Nicotinamide adenine dinucleotide - reduced + Phosphate + 2-keto-4-methylthiobutyrate | cytosol | - | - | -
Agmatinase | Agmatine + H2O -> Putrescine + Urea | cytosol | 3.5.3.11 | WP_011954142.1 | -
Carbamoyl-phosphate synthase (glutamine-hydrolysing) | 2 ATP + L-Glutamine + H2O + Bicarbonate -> 2 ADP + Carbamoyl phosphate + L-Glutamate + 2 H+ + Phosphate | cytosol | 6.3.5.5 | G_WP_004032238_1 or WP_011953924.1 or (G_WP_004032238_1 and WP_011953924.1) | -
5-methylthioribose kinase | 5-Methylthio-D-ribose + ATP -> ADP + H+ + 5-Methylthio-5-deoxy-D-ribose 1-phosphate | cytosol | 2.7.1.100 | - | -